Pathway: Nitrogen metabolism - Psychrobacillus sp. L3
KEGG pathway psyl00910
Organism: Psychrobacillus sp. L3 (Prokaryotes > Bacteria > Bacilli > Psychrobacillus)
The steps and any description are KEGG's general ones. This genome's genes are matched to them by orthology.
Only part of this genome's gene assignments is listed here.
Class: Metabolism > Energy metabolism

## Reactions
* Ammonia => L-Glutamine. ATP + L-Glutamate + Ammonia <=> ADP + Orthophosphate + L-Glutamine (R00253, EC 6.3.1.2). Catalysed by glutamine synthetase: glnA (ACEPXD_06970).
